One subsystem of SRR9220433.asm1 (Gibbons-Lab/2021_microbiome_course_data), a genome-scale metabolic model of an organism or community that the file does not name: 15 reactions and 26 genes.
The model file names no subsystems; reactions are grouped by the subsystem or pathway that their identifiers have in BiGG, VMH, KEGG or MetaCyc, so a group may be only a fragment of its pathway.

- D-Glucose 6-phosphate + Nicotinamide adenine dinucleotide phosphate <-> 6-phospho-D-glucono-1,5-lactone + H+ + Nicotinamide adenine dinucleotide phosphate - reduced in the cytosol. Glucose 6-phosphate dehydrogenase (EC 1.1.1.363, 1.1.1.49), encoded by k141_42_117. Rhea 15841, 15842; KEGG R00835; MetaNetX MNXR99907.
- 6-phospho-D-glucono-1,5-lactone + H2O -> 6-Phospho-D-gluconate + H+ in the cytosol. 6-phosphogluconolactonase (EC 3.1.1.31), encoded by k141_42_117 or k141_51_100 or k141_51_18. Rhea 12556, 12557; KEGG R02035; MetaNetX MNXR102539.
- 6-Phospho-D-gluconate -> 2-Dehydro-3-deoxy-D-gluconate 6-phosphate + H2O in the cytosol. 6-phosphogluconate dehydratase (EC 4.2.1.12), encoded by k141_42_118 or k141_42_319 or k141_56_26. Rhea 17277, 17278; KEGG R02036; MetaNetX MNXR97898.
- 2-Dehydro-3-deoxy-D-gluconate 6-phosphate -> Glyceraldehyde 3-phosphate + Pyruvate in the cytosol. 2-dehydro-3-deoxy-phosphogluconate aldolase (EC 4.1.2.14, 4.1.2.55), encoded by k141_42_119 or k141_76_63. Rhea 17089, 17090; KEGG R05605; MetaNetX MNXR97897.
- Glyceraldehyde 3-phosphate + Sedoheptulose 7-phosphate <-> D-Erythrose 4-phosphate + D-Fructose 6-phosphate in the cytosol. Transaldolase (EC 2.2.1.2), encoded by k141_112_197 or k141_45_36 or k141_92_81. Rhea 17053, 17054; KEGG R01827; MetaNetX MNXR104715.
- Sedoheptulose 1,7-bisphosphate <-> Dihydroxyacetone phosphate + D-Erythrose 4-phosphate in the cytosol. Sedoheptulose 1,7-bisphosphate D-glyceraldehyde-3-phosphate-lyase (EC 4.1.2.13), encoded by k141_102_228 or k141_27_47 or k141_34_158 or k141_77_127. Rhea 30167, 30168; KEGG R01829; MetaNetX MNXR99461.
- D-Erythrose 4-phosphate + D-Xylulose 5-phosphate <-> D-Fructose 6-phosphate + Glyceraldehyde 3-phosphate in the cytosol. Transketolase (EC 2.2.1.1), encoded by k141_102_213 or k141_112_198. Rhea 27626, 27627; KEGG R01830; MetaNetX MNXR104869.
- Alpha-D-Ribose 5-phosphate + D-Xylulose 5-phosphate <-> Glyceraldehyde 3-phosphate + Sedoheptulose 7-phosphate in the cytosol. Transketolase (EC 2.2.1.1), encoded by k141_102_213 or k141_112_198. MetaNetX MNXR104868.
- ATP + Sedoheptulose 7-phosphate -> ADP + H+ + Sedoheptulose 1,7-bisphosphate in the cytosol. Phosphofructokinase (s7p) (EC 2.7.1.11), encoded by k141_92_47. Rhea 31443, 31444; KEGG R01843; MetaNetX MNXR102510.
- H2O + Sedoheptulose 1,7-bisphosphate -> Phosphate + Sedoheptulose 7-phosphate in the cytosol. Sedoheptulose-bisphosphatase (EC 3.1.3.11, 3.1.3.37), encoded by k141_92_56. Rhea 17461, 17462; KEGG R01845; MetaNetX MNXR104279.
- 6-Phospho-D-gluconate + Nicotinamide adenine dinucleotide phosphate -> CO2 + Nicotinamide adenine dinucleotide phosphate - reduced + D-Ribulose 5-phosphate in the cytosol. Phosphogluconate dehydrogenase (EC 1.1.1.351, 1.1.1.44), encoded by k141_102_7 or k141_34_215. Rhea 10116, 10117; KEGG R01528; MetaNetX MNXR100389.
- D-Ribulose 5-phosphate <-> D-Xylulose 5-phosphate in the cytosol. Ribulose 5-phosphate 3-epimerase (EC 5.1.3.1), encoded by k141_27_153 or k141_66_78. Rhea 13677, 13678; KEGG R01529; MetaNetX MNXR104083.
- Alpha-D-Ribose 5-phosphate <-> D-Ribulose 5-phosphate in the cytosol. Ribose-5-phosphate isomerase (EC 5.3.1.6), encoded by k141_102_243 or k141_66_73. MetaNetX MNXR104084.
- D-Glucose 6-phosphate <-> Beta D glucose 6 phosphate in the cytosol. Glucose 6 phosphate isomerase (EC 5.1.3.15, 5.3.1.9), encoded by k141_66_139. MetaNetX MNXR99909.
- Beta D glucose 6 phosphate + Nicotinamide adenine dinucleotide phosphate -> 6-phospho-D-glucono-1,5-lactone + H+ + Nicotinamide adenine dinucleotide phosphate - reduced in the cytosol. Beta-D-Glucose-6-phosphate NADP+ 1-oxoreductase (EC 1.1.1.363, 1.1.1.49), encoded by k141_42_117. KEGG R02736; MetaNetX MNXR99903.

Subsystem: Pentose phosphate pathway